blankName (saracardoso/Metabolic_Models): Exchange/demand reactions
Organism: Homo sapiens
1497 reactions.

1. Transport of Myo-Inositol 1-Phosphate, Proton Symport (MAR10389)
   H+ [extracellular] + inositol-1-phosphate [extracellular] → H+ [cytosol] + inositol-1-phosphate [cytosol]
   Evidence: PMID 8145081 Closed in the default model.

Boundary reactions, extracellular, closed by default: benzo[a]pyrene; naphthalene; aflatoxin B1; trichloroethene; bromobenzene; 7,12-dimethylbenz[a]anthracene; 1-nitronaphthalene; 1,1-dichloroethylene; 1,2-dibromoethane; chylomicron; SMCFA-blood-pool; heptylic acid; undecylic acid; NEFA blood pool in; NEFA blood pool out; phospholipids extracellular pool; PNP; thiamin-P; thiamin-PPP; heme; dihydroneopterin; heparan sulfate proteoglycan; chondroitin sulfate B - dermatan sulfate (IdoA2S-GalNAc4S) proteoglycan; hyaluronan biosynthesis, precursor 1; LPL; iodide; gamma-tocotrienol; 1-organyl-2-lyso-sn-glycero-3-phosphocholine; 10-formyl-THF-glu(5); 10-formyl-THF-glu(6); fatty acid pool; 24R,25-dihyoxyvitamin D2; (24R)-24,25-dihydroxycalciol; 4-nitrocatechol; 4-hydroxy-tolbutamide; 4-nitrophenyl-sulfate; pentaglutamyl-folate(DHF); pentaglutamyl-folate(THF); hexaglutamyl-folate(DHF); 6beta-hydroxytestosterone; hexaglutamyl-folate(THF); type III A glycolipid; type IIIAb; N-acetylglucosamine; acetylcholine; sialyl(1,3)-sialyl(2,6)-galactosylgloboside; sialyl(2,3)-sialyl(2,6)-galactosylgloboside; 1-alkyl-2-lysoglycerol-3-phosphocholine; alpha-pinene-oxide; (+)-alpha-pinene; bilirubin-bisglucuronoside; bilirubin-monoglucuronoside; CMP; coumarin; deoxyguanosine; digalactosylceramidesulfate; deoxyinosine; 2,6-dimethylheptanoyl-carnitine; deoxyribose; aflatoxin B1-exo-8,9-epoxide; ebastine; hydroxylated-ebastine; estrone-glucuronide; III3Fuc-nLc6Cer; glycolipid; fucacgalfucgalacglcgalgluside heparan sulfate; fucfuc132galacglcgal14acglcgalgluside heparan sulfate; fucfucfucgalacglc13galacglcgal14acglcgalgluside heparan sulfate; fucfucfucgalacglcgal14acglcgalgluside heparan sulfate; lacto-N-fucopentaosyl-III-ceramide; fucgalfucgalacglcgalgluside heparan sulfate; fucosyl-galactosylgloboside; gal-glcnac-gal-globoside; galfuc12gal14acglcgalgluside heparan sulfate; galfucgalacglcgal14acglcgalgluside heparan sulfate; galgalfucfucgalacglcgalacglcgal14acglcgalgluside heparan sulfate; galgalgalthcrm heparan sulfate; GD1beta; GP1c; GQ1b; GT1a; guanine; umbelliferone; 6-hydroxypaclitaxel; IDP; leukotriene A4; maltose; maltotriose; 3-mercaptolactate-cysteine-disulfide; nifedipine; hydroxy-nifedipine; hydroxide; (1R,2S)-naphthalene 1,2-oxide; perillyl alcohol; starch structure 1; starch structure 2; paclitaxel; tolbutamide; trehalose; 3,5,3-triiodothyronine-4-sulfate; testosterone sulfate; tyramine-O-sulfate; 12-hydroxydodecanoic acid; 14-hydroxytetradecanoic acid; 16-hydroxyhexadecanoic acid; 19-hydroxytestosterone; phenylacetylglycine; itaconate; D-ribulose; hyodeoxycholate; glycodeoxycholate; 4-nitrophenyl-phosphate; 5-L-gamma-glutamyl; agmatine; G00086; spermine dialdehyde; G00079; G00082; G00083; glcnac-alpha-1,4-core 2; eumelanin; core 5; core 7; core 8; 4-hydroxyretinoic acid; m3gacpail_prot heparan sulfate; dolichol; albumin; Fatty Acid 9-Cis-Retinol; ceramide-1P pool; (4Z,7Z,10Z,13Z,16Z)-DPA; Ley Glycolipid; Leb Glycolipid; Glycogen, Structure 5 (Glycogenin-2[1,4-Glc]); 2-lysolecithin pool; 1-acylglycerol-3P pool; TAG-VLDL pool; (6Z,9Z,12Z,15Z,18Z,21Z)-THA; cholest-5-ene-3beta,7alpha,24(S)-triol; cholest-5-ene-3beta,7alpha,25-triol; cholest-5-ene-3beta,7alpha,27-triol; 6-[(1S,2R)-1,2-dihydroxy-3-triphosphooxypropyl]-7,8-dihydropterin; dTMP; dTTP; isomaltose; 3-keto-beta-D-galactose; lactose-6-phosphate; gamma-glutamyl-beta-cyanoalanine; gamma-glutamyl-3-aminopropiononitrile; GM2.

Boundary reactions, extracellular, closed by default: GM1; prostaglandin H2; prostaglandin I2; dTDP; L-3-cyanoalanine; antichymotrypsin; apoA1; fibrinogen; haptoglobin; plasminogen; prothrombin; chitobiose; reverse triiodthyronine; prostaglandin B1; prostaglandin C1; prostaglandin C2; prostaglandin G2; spermine monoaldehyde; spermidine monoaldehyde 2; spermidine dialdehyde; hypothiocyanite; spermidine monoaldehyde 1; maltopentaose; beta-casomorphin; beta-casomorphin (1-6); neocasomorphin; neocasomorphin (1-5); apelin-13; apelin-(1-12); maltoheptaose; maltononaose; kinetensin; kinetensin 1-7; kinetensin 1-8; neuromedin N; neuromedin N(1-4); kinetensin 1-3; kinetensin 4-8; N-acetyl-seryl-aspartyl-lysyl-proline; N-acetyl-seryl-aspartate; lysyl-proline; hypochlorite; UDP-galactose; D-galactosyl-N-acylsphingosine; alloxan; alpha-CEHC-glucuronide; 3-carboxy-alpha-chromanol; Sebacoyl Carnitine; Beta-Glucans; Beta Glucan-Glycocholate Complex; Beta Glucan-Taurocholic Acid Complex; Beta Glucan-Taurodeoxycholic Acid Complex; Gums; Guar Gum-Deoxyxholic Acid Complex; Guar Gum-Glycocholate Complex; Guar Gum-Taurocholic Acid Complex; Pectin; Pectin-Deoxycholic Acid Complex; Pectin-Glycocholate Complex; Pectin-Taurocholic Acid Complex; Psyllium; Psillium-Glycocholic Acid Complex; Psyllium-Taurocholic Acid Complex; Psyllium-Taurodeoxycholic Acid Complex; S-Sulfo-L-Cysteine; cysteamine; dephospho-CoA; hypotaurine; phosphopantetheine; pantetheine; 5-methylthioadenosine; N-carbamoyl-L-aspartate; 3-ureidopropionate; dCMP; xanthosine-5-phosphate; nicotinate ribonucleotide; orotidine-5-phosphate; 3-Methyl-Thio-Propionate; 21-hydroxypregnenolone; 2-oxoadipate; 3-ureidoisobutyrate; dihydrothymine; 5(S)-HPETE; Acetyl-L-Lysine; 2-Hydroxyadipic Acid; 19-Hydroxyandrost-4-Ene-3,17-Dione; N-acetylmethionine; lipoxin B4; 5,12,20-TriHETE; (9E)-octadecenoylcarnitine; N-formimino-L-glutamate; homocarnosine; 20-COOH-LTB4; 20-OH-LTB4; linoleic-carnitine; inositol-1-phosphate; N-(omega)-hydroxyarginine; saccharopine; threonate; 1-Vaccenoyl-Cholesterol, Cholesterol-Ester (18:1, Delta 11); 1-Linoleoyl-Cholesterol, Cholesterol-Ester (18:2, Delta 9, 12); 1-Gamma-Linolenoyl-Cholesterol, Cholesterol-Ester (18:3, Delta 6, 9, 12); Cholesteryl Arachidonate, Cholesterol-Ester (20:4, Delta 5,8,11,14); 1-Timnodnoyl-Cholesterol, Cholesterol-Ester (20:5, Delta 5,8,11,14,17); Cholesteryl Docosahexanoate, Cholesterol-Ester (22:6, Delta 4,7,10,13,16,19); Acetyl Isoleucine (Chemspider Id: 9964364); N-Acetylleucine; Acetylhomoserine; Phenylacetylglycine_phacgly; Glycerol 2-Phosphate; OAA; Phenyllactate; Alanyl-Arginyl-Cysteine; Alanyl-Arginyl-Glycine; Alanyl-Asparaginyl-Leucine; Alanyl-Glycyl-Lysine; Alanyl-Histidyl-Alanine; Alanyl-Lysine-Threonine; Arginyl-Alanyl-Alanine; Arginyl-Alanine-Phenylalanine; Arginyl-Alanyl-Threonine; Arginyl-Arginine; Arginyl-Arginyl-Lysine; Arginyl-Arginyl-Metheonine; Arginyl-Cystinyl-Glycine; Arginyl-Cystinyl-Serine; Arginyl-Glutamyl-Glutamate; Arginyl-Glutamyl-Proline; Arginyl-Glycyl-Glycine; Arginyl-Histidyl-Threonine; Arginyl-Leucyl-Phenylalanine; Arginyl-Lysyl-Aspartate; Arginyl-Phenylalanine-Arginine; Arginyl-Prolyl-Methionine; Arginyl-Prolyl-Threonine; Arginyl-Seryl-Serine; Argtyrval; Arginyl-Valyl-Cysteine; Arginyl-Valyl-Tryptophan; Asparaginyl-Asparaginyl-Arginine; Asparaginyl-Cysteinyl-Cysteine; Asparaginyl-Methionyl-Proline; Asparaginyl-Phenylalanyl-Aspartate; Asparaginyl-Phenylalanyl-Cysteine; Asparaginyl-Tyrosyl-Glycine; Asparaginyl-Tyrosyl-Phenylalanine; Asparaginyl-Tyrosyl-Threonine; Asparaginyl-Alanyl-Arginine; Aspartyl-Asparaginyl-Glutamate; Aspartyl-Glutamate.

Boundary reactions, extracellular, closed by default: Aspartyl-Glutamyl-Proline; Aspartyl-Glutamyl-Tryptophan; Aspartyl-Histidyl-Cysteine; Aspartyl-Histidyl-Proline; Aspartyl-Lysyl-Glutamate; Aspartyl-Lysyl-Histidine; Aspartyl-Methionyl-Aspartate; Aspartyl-Prolyl-Lysine; Aspartyl-Valyl-Asparagine; Cystyl-Asparaginyl-Methionine; Cystyl-Aspartyl-Phenylalanine; Cystyl-Cysteine; Cystyl-Glutaminyl-Methionine; Cystyl-Glutamyl-Histidine; Cystyl-Glutamyl-Tryptophan; Cystyl-Leucyl-Threonine; Cystyl-Seryl-Methionine; Cystyl-Tyrosyl-Asparagine; Glutaminyl-Asparaginyl-Glutamine; Glutaminyl-Histidyl-Histidine; Glutaminyl-Histidyl-Lysine; Glutaminyl-Lysyl-Lysine; Glutaminyl-Lysyl-Tryptophan; Glutaminyl-Prolyl-Glutamate; Glutaminyl-Tryptophanyl-Glutamate; Glutaminyl-Tyrosyl-Leucine; Glutaminyl-Arginyl-Leucine; Glutaminyl-Asparaginyl-Leucine; Glutamyl-Glutamate; Glutamyl-Isoleucyl-Lysine; Glutamyl-Leucine; Glutamyl-Methionine; Glutamyl-Methioninyl-Histidine; Glutamyl-Threonine; Glutamyl-Threonyl-Lysine; Glutamyl-Tryptophanyl-Alanine; Glycyl-Histidyl-Asparagine; Glycyl-Histidyl-Lysine; Glycyl-Lysyl-Cysteine; Glycyl-Lysyl-Phenylalanine; Glycyl-Tyrosyl-Lysine; Glycyl-Valyl-Histidine; Histidyl-Arginyl-Cysteine; Histidyl-Arginyl-Serine; Histidyl-Aspartate; Histidyl-Cystyl-Cysteine; Histidyl-Glutaminyl-Alanine; Histidyl-Glutamate; Histidyl-Glutamyl-Glutamine; Histidyl-Lysyl-Lysine; Histidyl-Histidyl-Lysine; Histidyl-Lysyl-Alanine; Histidyl-Lysyl-Glutamate; Histidyl-Lysyl-Isoleucine; Histidyl-Lysyl-Threonine; Histidyl-Lysyl-Valine; Histidyl-Methionine; Histidyl-Methionyl-Glutamine; Histidyl-Phenylalanyl-Arginine; Histidyl-Prolyl-Lysine; Histidyl-Tryptophanyl-Histidine; Isoleucyl-Arginyl-Isoleucine; Isoleucyl-Asparaginyl-Histidine; Isolecyl-Aspartate; Isolecyl-Glutaminyl-Glutamate; Isolecyl-Glycyl-Arginine; Isolecyl-Prolyl-Lysine; Isolecyl-Seryl-Arginine; Isolecyl-Tryptophanyl-Tyrosine; Leucyl-Alanyl-Arginine; Leucyl-Asparaginyl-Aspartate; Leucyl-Aspartyl-Lysine; Leucyl-Leucyl-Tryptophan; Leucyl-Proline; Leucyl-Prolyl-Arginine; Leucyl-Seryl-Tryptophan; Leucyl-Tryptophan; Leucyl-Tryptophanyl-Arginine; Leucyl-Tyrosyl-Tyrosine; Leucyl-Valine; Lysyl-Arginyl-Leucine; Lysyl-Cysteinyl-Histidine; Lysyl-Glutaminyl-Phenylalanine; Lysyl-Glutamyl-Glutamate; Lysyl-Lysyl-Lysine; Lysyl-Phenylalanyl-Isoleucine; Lysyl-Tryptophanyl-Arginine; Lysyl-Tyrosyl-Isoleucine; Lysyl-Valyl-Phenylalanine; Lysyl-Valyl-Tryptophan; Methionyl-Arginyl-Leucine; Methionyl-Asparaginyl-Tyrosine; Methionyl-Glutaminyl-Tyrosine; Methionyl-Glycyl-Arginine; Methionyl-Histidyl-Lysine; Methionyl-Methionyl-Isoleucine; Methionyl-Phenylalanyl-Arginine; Methionyl-Tryptophanyl-Phenylalanine; Phenylalanyl-Asparaginyl-Methionine; Phenylalanyl-Aspartate; Phenylalanyl-Glutaminyl-Phenylalanine; Phenylalanyl-Leucine; Phenylalanyl-Leucyl-Aspartate; Phenylalanyl-Leucyl-Histidine; Phenylalanyl-Lysyl-Alanine; Phenylalanyl-Lysyl-Proline; Phenylalanyl-Phenylalanine; Phenylalanyl-Phenylalaninyl-Asparagine; Phenylalanyl-Phenylalaninyl-Threonine; Phenylalanyl-Prolyl-Arginine; Phenylalanyl-Seryl-Tryptophan; Phenylalanyl-Threonyl-Lysine; Phenylalanyl-Tryptophanyl-Leucine; Phenylalanyl-Tyrosine; Phenylalanyl-Tyrosinyl-Glutamine; Phenylalanyl-Tyrosinyl-Lysine; Prolyl-Arginyl-Aspartate; Prolyl-Arginyl-Cysteine; Prolyl-Asparaginyl-Cysteine; Prolyl-Cysteine; Prolyl-Glutaminyl-Proline; Prolyl-Glutamatsyl-Lysine; Prolyl-Histidine; Prolyl-Histidyl-Tyrosine; Prolyl-Leucyl-Arginine; Prolyl-Lysyl-Proline; Prolyl-Phenylalanine; Prolyl-Prolyl-Arginine; Prolyl-Prolyl-Proline; Prolyl-Tryptophanyl-Lysine; Prolyl-Tryptophanyl-Threonine; Prolyl-Valyl-Glutamine; Seryl-Arginyl-Alanine; Seryl-Arginyl-Tryptophan; Seryl-Cysteinyl-Arginine; Seryl-Glycyl-Glutamate; Seryl-Lysyl-Histidine; Seryl-Phenylalanyl-Lysine; Seryl-Tryptophanyl-Histidine; Threonyl-Arginyl-Tyrosine; Threonyl-Asparaginyl-Tyrosine; Threonyl-Glutaminyl-Glutamate; Threonyl-Glutaminyl-Tyrosine; Threonyl-Histidinyl-Histidine; Threonyl-Isoleucyl-Arginine; Threonyl-Methionyl-Arginine; Threonyl-Phenylalanyl-Arginine; Threonyl-Seryl-Arginine; Threonyl-Threonyl-Arginine; Threonyl-Tyrosyl-Methionine.

Boundary reactions, extracellular, closed by default: Tryptophanyl-Alanyl-Proline; Tryptophanyl-Arginyl-Alanine; Tryptophanyl-Aspartyl-Aspartate; Tryptophanyl-Glutaminyl-Glutamine; Tryptophanyl-Glutamyl-Glycine; Tryptophanyl-Glutamyl-Leucine; Tryptophanyl-Glutamyl-Proline; Tryptophanyl-Glutamyl-Tyrosine; Tryptophanyl-Glycyl-Leucine; Tryptophanyl-Glycyl-Phenylalanine; Tryptophanyl-Glycyl-Valine; Tryptophanyl-Histidyl-Methionine; Tryptophanyl-Isoleucyl-Lysine; Tryptophanyl-Isoleucyl-Tryptophan; Tryptophanyl-Leucyl-Valine; Tryptophanyl-Lysine; Tryptophanyl-Methionyl-Arginine; Tryptophanyl-Methionyl-Valine; Tryptophanyl-Phenylalanine; Tryptophanyl-Prolyl-Glycine; Tryptophanyl-Prolyl-Leucine; Tryptophanyl-Prolyl-Valine; Tryptophanyl-Seryl-Tyrosine; Tryptophanyl-Threonyl-Glutamate; Tryptophanyl-Threonyl-Isoleucine; Tryptophanyl-Threonyl-Tyrosine; Tryptophanyl-Tyrosyl-Glutamine; Tryptophanyl-Tyrosyl-Tyrosine; Tryptophanyl-Valyl-Aspartate; Tyrosyl-Alanine; Tyrosyl-Alaninyl-Phenylalanine; Tyrosyl-Arginyl-Glutamate; Tyrosyl-Arginyl-Serine; Tyrosyl-Aspartyl-Arginine; Tyrosyl-Cysteinyl-Glycine; Tyrosyl-Cysteinyl-Threonine; Tyrosyl-Glutamate; Tyrosyl-Leucyl-Arginine; Tyrosyl-Phenylalanyl-Tyrosine; Tyrosyl-Threonine; Tyrosyl-Tryptophanyl-Phenylalanine; Tyrosyl-Tyrosine; Tyrosyl-Valyl-Methionine; Valyl-Arginyl-Glycine; Valyl-Histidyl-Asparagine; Valyl-Leucyl-Phenylalanine; Valyl-Lysyl-Tyrosine; Valyl-Phenylalanyl-Arginine; Valyl-Prolyl-Tryptophan; Valyl-Seryl-Arginine; Valyl-Tryptophanyl-Phenylalanine; Valyl-Tryptophanyl-Valine; Valyl-Valine; Tryptophanyl-Glycyl-Aspartate; Hexanoate (N-C6:0); core 4; glcnac-alpha-1,4-core 1; de-Fuc form of PA6 (wo peptide linkage); cis-aconitate; 5beta-cholestane-3alpha,7alpha,26-triol; 7alpha-hydroxycholest-4-en-3-one; 7alpha,12alpha-dihydroxycholest-4-en-3-one; 7-Ketolithocholate; maltohexaose; 2-methylbutyrylglycine; 3-methylcrotonoylglycine; N-Acetyl-Tyrosine; Vanil-Lactate; N-Acetylvanilalanine; 2-Hydroxy-3-Methyl-Valerate; 2-Methyl-3-Hydroxy-Butyrate; 3-Methyl-Glutaconate; 3-Methyl-Glutarate; Propionyl-Glycine; Mevalonate-Lactone; Tiglyl Glycine; Glutaconate; 3-Hydroxyisovaleric Acid; 5-Hydroxyhexanoic Acid; 7-Hydroxy-Octanoate; Ethylmalonic Acid; Hexanoyl-Glycine; Methyl-Succinate; Suberyl-Glycine; Trans,Cis,Cis-2,11,14-Eicosatrienoic Acid; isobutyrylglycine; succinate semialdehyde; cholesterol-ester-palm; S-adenosylmethioninamine; apoB100; apoC2; apoC3; 4-S-Glutathionyl-5,6-Dihydroxyindoline; 5-S-Cysteinyldopamine; 6,7-dihydroxy-1,2,3,4-tetrahydroisoquinoline; CMP-N-acetylneuraminate; 5-S-Cysteinylglycine Dopa; 5-S-cysteinyldopa; GA1; GM1b; GD1b; GT1b; 3-Dehydrochenodeoxychollyc acid; 7oxo-3alpha-hydroxy-5beta-cholan-24-oic acid; 3-Dehydrocholic acid; 3oxo-7alpha,12alpha-Dihydroxy-5beta-cholan-24-oic acid; 3-dehydro-Deoxycholate; 3-dehydro-Lithocholate; Cholic acid-24glucuronide, CA-24G; Cholic acid 3-sulfate; Chenodeoxycholic acid-24glucuronide, CDCA-24G; Chenodeoxycholic acid-3glucuronide, CDCA-3G; Deoxycholic acid-24glucuronide, CDA-24G; Deoxycholic acid-3glucuronide, CDA-3G; Deoxycholic acid 3-sulfate; Glycocholic acid 3-sulfate; Glycochenodeoxycholic acid 3-sulfate; Glycodeoxycholic acid 3-sulfate; Glycoursodeoxycholic acid 3-sulfate; Hyocholic acid-24glucuronide, HCA-24G; Hyocholic acid-6glucuronide, HCA-6G; Hyodeoxycholic acid-24glucuronide, HDCA-24G; Hyodeoxycholic acid-6glucuronide, HDCA-6G; Hyocholic acid; gamma-Muricholate; Lithocholic acid-24glucuronide, CDCA-24G; Lithocholic acid-3glucuronide, CDCA-3G; Lithocholic acid 3-sulfate; Taurocholic acid 3-sulfate; Taurochenodeoxycholic acid 3-sulfate; Taurodeoxycholic acid 3-sulfate; Taurohyocholic acid; N-(3alpha,6alpha,7alpha-Trihydroxy-5beta-cholan-24-oyl)taurine; Tauroursodeoxycholic acid 3-sulfate; 12-HT or M-VI, 12-hydroxy tacrolimus; 13,31-O-Didesmethyl-tacrolimus; 13-O-desmethyl tacrolimus, 13-DMT or M-I; 1,4-Dihydroxy-midazolam; 13,15-O-didesmethyl tacrolimus; 15,31-O-Didesmethyl-tacrolimus; 15-DMT or M-III, 15-O-desmethyl tacrolimus; 1-hydroxy S-ibuprofen; 1-hydroxy S-ibuprofen-glucuronide; 1'-OH-midazolam-glucuronide; 1'-OH-midazolam; 2-hydroxy-atorvastatin-lactone / ortho-hydroxy-atorvastatin lactone; 2-hydroxy-R-ibuprofen; 2-hydroxy-S-ibuprofen; 2-hydroxy S-ibuprofen-glucuronide; 31-DMT or M-II, 31-O-desmethyl tacrolimus; 3'-alpha,5'beta-dihydroxy-pravastatin / 3'-alpha5'beta6'beta-trihydroxy pravastatin; 3',5'-dihydrodiol-simvastatin-lactone form; 3-hydroxy R-ibuprofen; 3-hydroxy S-ibuprofen.

Boundary reactions, extracellular, closed by default: 3-hydroxy S-ibuprofen-glucuronide; 3''-hydroxy-lovastatin acid form; 3'-hydroxy-simvastatin-acid form; 3-alpha-iso-pravastatin; 3-hydroxy-acetaminophen; 4-beta-OH-gliclazide; 4-hydroxy-atorvastatin-acid / para-hydroxy-atorvastatin acid; 4-hydroxy-atorvastatin-lactone / para-hydroxy-atorvastatin lactone; 4-OH-midazolam-glucuronide; 4-OH-midazolam; 3-keto-5,6,-dihydroxy-pravastatin; 5,6-epoxy-3-alpha-iso-pravastatin; 5-hydroxy-fluvastatin; 5-hydroxy-fluvastatin-glucuronide; 6-alpha-OH-gliclazide; 6-beta-OH-gliclazide; 6-beta-OH-gliclazide-glucuronide; 6'-beta-carboxy-simvastatin-acid form; 6-epipravastatin; 6'-beta-hydroxy-methyl-simvastatin-acid form; 6'-beta-hydroxy simvastatin acid; 6-hydroxy-fluvastatin; 6-hydroxy-fluvastatin-glucuronide; 7-alpha-OH-gliclazide; 7-beta-OH-gliclazide; 7-beta-OH-gliclazide-glucuronide; 7-hydroxy-3-alpha-iso-pravastatin; Acetaminophen glucuronide; acetaminophen-glutathione-conjugate; AM19 (cyclosporine); AM1A4N (cyclosporine); AM1Ac (cyclosporine); AM1A (cyclosporine); AM1AL (cyclosporine); AM1c4N9 (cyclosporine); AM1c9 (cyclosporine); AM1c (cyclosporine); AM1c-glucuronide (cyclosporine); AM1 (cyclosporine); AM4N9 (cyclosporine); AM4N (cyclosporine); AM9 (cyclosporine); atorvastatin-acid; R-carboxy ibuprofen; S-carboxy ibuprofen; S-carboxy ibuprofen glucuronide; carboxy-gliclazide; cerivastatin; cerivastatin-M1; cerivastatin-M23; cerivastatin-M24; cyclosporine; cyclosporine-sulphate; cysteine-conjugate-acetaminophen; N-desisopropyl-fluvastatin; dehydro-gliclazide; 31-O-Desmethyl,19-Hydroxy,37, 39-Epoxy-tacrolimus; des-isopropyl-dihydro-fluvastatin-tetranor; des-isopropyl-dihydro-fluvastatin-tetranor-glucuronide; glucuronide-conjugate of 3-methoxy-acetaminophen; Gliclazide; glucuronide-thiomethyl-acetaminophen conjugate; ibuprofen acyl glucuronide; Losartan-E3174/ losartan-M6; Losartan; Losartan-N1-glucuronide; Losartan-M1; Losartan-M2; Losartan-M4 (glucuronide derivative); Losartan-M5; Losartan-N2-glucuronide / Losartan-M7; Midazolam; Midazolam-glucuronide; acetaminophen-mercapturate-conjugate/N-acetyl-cysteine-acetaminophen; Methyl-hydroxy-gliclazide; N-desmethyl-rosuvastatin; acid metabolite of nifedipine; lactone form of nifedipine; Nitropyridine metabolite of nifedipine; hydroxy metabolite of nifedipine; oxypurinol-1-riboside; oxypurinol-7-riboside; des-isoproylpropionic-acid-fluvastatin; pitavastatin; pitavastatin-lactone; pitavastatin-M3; pravastatin glucuronide; rosuvastatin; rosuvastatin-5S-lactone; sulphate-conjugate-3-methoxy-acetaminophen; simvastatin lactone form; simvastatin dihydroxy acid form; sulphate-conjugate of thiomethyl-acetaminophen; Tacrolimus; taurine conjugate of S-ibuprofen; threo-isomer of fluvastain; trans-lactone-fluvastatin; Torasemide; Torasemide-M1; Torasemide-M3; Torasemide-M5; triol metabolite of pravastatin; thiomethyl-sulphoxide-acetaminophen-glucuronide; thiomethyl-sulphoxide-acetaminophen-sulphate; 1-alpha,25-dihydroxyvitamin D2; 1,2-diacylglycerol-VLDL pool; 1-acylglycerol-VLDL pool; fatty acid-uptake pool; 8,11-eicosadienoic acid; 9-heptadecylenic acid; bile-PC pool; carbonate; 20-hydroxy-arachidonate; xenobiotics; 1,2-diacylglycerol-LD-PC pool; N-formyl-L-glutamate; dehydrocholic acid; omega-muricholic acid; taurohyocholic acid; glycohyocholic acid; glycohyodeoxycholic acid; glycodehydrocholic acid; hyocholic acid; tauro-omega-muricholic acid; taurodehydrocholic acid; tauro-hyodeoxycholic acid.

Boundary reactions, extracellular, both ways: 4-(n-nitrosomethylamino)-1-(3-pyridyl)-1-butanone; TAG-extraction; propanoate; butyrate; valeric acid; hexanoic acid; octanoic acid; nonanoic acid; decanoic acid; glucose; linoleate; linolenate; phytanic acid; histidine; isoleucine; leucine; lysine; methionine; phenylalanine; threonine; tryptophan; valine; H2O; O2; VLDL; HDL; LDL; chylomicron remnant; VLDL remnant; HDL remnant; LDL remnant; CO2; alanine; asparagine; glutamine; tyrosine; cysteine; arginine; glycine; proline; serine; aspartate; glutamate; Pi; NH3; sulfate; urate; Fe2+; HCO3-; H+; choline; ethanolamine; glycerol; acetate; ornithine; sulfite; methylimidazoleacetic acid; 4-aminobutyrate; dopamine; noradrenaline; 5-hydroxy-L-tryptophan; adrenaline; Fe3+; D-aspartate; D-alanine; ethanol; 5-formyl-THF; lactose; H2S; 1-methylnicotinamide; biotin; biocytin; keratan sulfate I; keratan sulfate I, degradation product 1; keratan sulfate II (core 2-linked); keratan sulfate II (core 4-linked); chondroitin sulfate A (GalNAc4S-GlcA) proteoglycan; chondroitin sulfate C (GalNAc6S-GlcA) proteoglycan; chondroitin sulfate D (GlcNAc6S-GlcA2S) proteoglycan; chondroitin sulfate E (GalNAc4,6diS-GlcA) proteoglycan; hyaluronate; de-Fuc form of PA6; PA6; n2m2nmasn; sialyl-Tn antigen; disialyl-T antigen; estradiol-17beta 3-glucuronide; sarcosine; acetoacetate; pyruvate; (R)-3-hydroxybutanoate; L-lactate; D-lactate; mannose; xylitol; fructose; galactose; ADP-ribose; nicotinate; riboflavin; pyridoxine; pantothenate; folate; retinol; nitrite; chloride; alpha-tocopherol; alpha-tocotrienol; gamma-tocopherol; ITP; dITP; ascorbate; thiamin; hydrogen-cyanide; homoserine; leukotriene F4; oxalate; chitin-component; lipoic acid; glucosamine; selenate; 2-acetyl-1-alkyl-sn-glycero-3-phosphocholine; citrulline; D-xylose; glycophosphatidylinositol-(GPI)-anchored-protein-precursor; 10-formyl-THF; 10-formyl-THF-glu(7); 13-cis-retinoyl-glucuronide; 25-hydroxyvitamin D2; calcidiol; 2-hydroxybutyrate; 2-methylcitrate; 3,4-dihydroxyphenylethyleneglycol; L-dopa; cGMP; L-3-amino-isobutanoate; D-3-amino-isobutanoate; 4-hydroxy-debrisoquine; 4-hydroxyphenylacetate; isocaproic-aldehyde; 4-pyridoxate; 5-alpha-dihydrotestosterone; 5alpha-dihydrotestosterone-glucuronide; 5alpha-dihydrotestosterone-sulfate; 5-hydroxy-omeprazole; 5-methyl-THF; heptaglutamyl-folate(DHF); heptaglutamyl-folate(THF); L-arabitol; acetaldehyde.

Boundary reactions, extracellular, both ways: acetone; 3,8-LD1; disialylgalactosylgloboside; VI3NeuAc-nLc6Cer; adenine; adenosine; ADP; ADP-ribose-2-phosphate; etiocholan-3alpha-ol-17-one 3-glucuronide; AKG; beta-alanine; aldosterone; AMP; androsterone; androsterone-glucuronide; antipyrine; 20alpha-hydroxy-4-pregnen-3-one; aquacob(III)alamin; L-arabinose; bilirubin; cAMP; beta-carotene; (-)-trans-carveol; cys-gly; cholate; glycocholate; taurocholate; glycochenodeoxycholate; taurochenodeoxycholate; cholesterol; citrate; CO; creatine; cytosine; L-carnitine; cortisol; corticosterone; cytidine; deoxycytidine; deoxyadenosine; debrisoquin; dehydroascorbic acid; dehydroepiandrosterone sulfate; dihydrofolate; edaravone; dopamine-3-O-sulfate; deoxyuridine; estradiol-17beta; 16-glucuronide-estriol; estrone 3-sulfate; formate; IV3NeuAc,III3Fuc-nLc4Cer; IV3Neu5Ac,III4Fuc-Lc4Cer; 6-deoxy-L-galactose; globoside; (5-L-glutamyl)-L-amino acid; GD1c; GDP; betaine; glycerate; GMP; GP1calpha; GQ1balpha; guanosine; GSSG; GSH; GTP; H2O2; 4-hydroxy-17beta-estradiol; hypoxanthine; IMP; inositol; inosine; cystine; leukotriene B4; leukotriene C4; LTD4; leukotriene E4; limonene; methanol; L-metanephrine; methylglyoxal; NAD+; NADP+; nicotinamide; NO; norepinephrine sulfate; O2-; 9-O-acetylated-GD3; 9-O-acetylated-GT3; omeprazole; [protein]-L-lysine; phenylacetylglutamine; progesterone; prostaglandin D2; prostaglandin E1; prostaglandin E2; prostaglandin F2alpha; pyridoxamine; pyridoxal; ribitol; retinoate; retinoyl-glucuronide; ribose; (S)-3-sulfolactate; sphingosylphosphorylcholine; sphinganine-1-phosphate; sphingosine-1-phosphate; serotonin; succinate; sucrose; D-tagatose; taurine; thiocyanate; THF; thymine; thymidine; thyroxine; triiodothyronine; testosterone; testosterone glucuronide; thiosulfate; thromboxane A2; UDP; UMP; uracil; urea; uridine; UTP; vitamin D2; vitamin D3; galactosylglycerol; maltodecaose; XTP; estriol; etiocholanolone; D-ornithine; D-arginine; ADP-glucose; ADP-mannose; creatinine; glucose-1,6-bisphosphate; L-iduronic acid; D-glucitol; G00022; G00032; N-acetyl-D-mannosamine; orotate; pyridoxal-phosphate; xanthurenate.

Boundary reactions, extracellular, both ways: homovanillate; G00040; V3(NeuAc)2-Gb5Cer; n5m2masn; coproporphyrin I; coproporphyrin III; gpi_sig; dgpi_prot heparan sulfate; dem2emgacpail_prot heparan sulfate; 3-deoxy-D-glycero-D-galacto-2-nonulosonic acid; mem2emgacpail_prot heparan sulfate; spermine; glycogen; adrenic acid; eicosanoate; arachidonate; ATP; DPA; DHA; 1,2-diacylglycerol-LD-TAG pool; dihomo-gamma-linolenate; omega-3-arachidonic acid; elaidate; (S)-Glycerate; glycogenin G4G7; Glycogen, Structure 4 (Glycogenin-1,6-{2[1,4-Glc], [1,4-Glc]}); palmitate; palmitolate; cerotic acid; histamine; margaric acid; lignocerate; (6Z,9Z)-octadecadienoic acid; gamma-linolenate; nervonic acid; stearate; oleate; PC-LD pool; PE-LD pool; PG-CL pool; Phytanate; PS-LD pool; pentadecylic acid; retinyl-ester; stearidonic acid; (9Z,12Z,15Z,18Z,21Z)-TPA; (6Z,9Z,12Z,15Z,18Z)-TPA; (9Z,12Z,15Z,18Z)-TTA; EPA; myristic acid; cis-vaccenic acid; cholesterol-ester pool; 4-aminobutanal; CTP; dGMP; dGTP; glycerone; DHAP; FAD; formaldehyde; glucose-1-phosphate; 3-ketolactose; uroporphyrinogen I; coproporphyrinogen I; PRPP; UDP-glucose; CDP; antitrypsin; MAM00186s; Chenodeoxycholate; taurolithocholate; glycolithocholate; tauroursodeoxycholate; glycoursodeoxycholate; sulfochenodeoxycholate; lithocholate; ursodeoxycholate; sulfoglycolithocholate; sulfotaurolithocholate; prostaglandin A1; prostaglandin A2; prostaglandin B2; prostaglandin E3; prostaglandin F1alpha; malonyl-CoA; eicosanoyl-CoA; CoA; 3-oxodocosanoyl-CoA; Cyanosulfurous Acid Anion; Cyanate; 2,3-cyclic-UMP; 3-UMP; nitryl-chloride; gamma-CEHC-glucuronide; gamma-carboxyethyl-hydroxychroman; ceramide pool; hepoxilin A3; 3-Hydroxy Butyryl Carnitine; 3-Hydroxydodecanoylcarnitine; 3-Hydroxydecanoylcarnitine; 3-Hydroxyhexadecenoylcarnitine; 3-Hydroxyhexadecanoylcarnitine; 3-Hydroxy-Isovaleryl Carnitine; 3-Hydroxyoctadecadienoylcarnitine; 3-Hydroxyoctadecanoyl Carnitine; 3-Hydroxy-Tetradecanoyl Carnitine; 3-Hydroxy Tetradecenoyl-7-Carnitine; 3-Hydroxy Trans7,10-Hexadecadienoyl Carnitine; 3-Hydroxy Trans5,8Tetradecadienoyl Carnitine; Decanoyl Carnitine; Dodecanedioyl Carnitine; Hexadecanedioic Acid Mono-L-Carnitine Ester; Malonyl Carnitine; O-butanoylcarnitine; Succinyl Carnitine; Tiglyl Carnitine; Glutaryl Carnitine; Hexanoyl Carnitine; Adipoyl Carnitine; L-octanoylcarnitine; Suberyl Carnitine; Lauroyl Carnitine; cis-erucic acid; behenic acid; Docosanedioicacid; Isovaleryl Carnitine; Tetradecadienoyl Carnitine; trans-4-hydroxy-L-proline; D-alanyl-D-alanine; carnosine; 3alpha,12alpha-dihydroxy-5beta-cholanate; Glycyl-Glycine; Glycylsarcosine; Leucyl-Glycine; Leucylleucine; taurodeoxycholate; FMN; ubiquinone; ubiquinol; 4-hydroxyphenylpyruvate; 3-methyl-2-oxobutyrate; 2-oxo-3-methylvalerate; 4-methyl-2-oxopentanoate; 5-oxoproline; SAH; AICAR; anthranilate; 2-phospho-D-glycerate; 5-hydroxyindoleacetate; phosphocholine.

Boundary reactions, extracellular, both ways: L-cystathionine; dimethylglycine; ethanolamine-phosphate; sn-glycerol-3-PC; glyceraldehyde; guanidinoacetate; homocysteine; isocitrate; 4-hydroxy-2-quinolinecarboxylic acid; L-2-aminoadipate; kynurenine; PEP; quinolinate; xanthosine; 3-phospho-D-glycerate; 3-hydroxyanthranilate; UDP-glucuronate; 3-hydroxy-L-kynurenine; sn-glycerol-3-phosphate; argininosuccinate; O-acetylcarnitine; O-propanoylcarnitine; (6Z,9Z)-octadecadienoylcarnitine; octadecenoylcarnitine(5); stearoylcarnitine; L-palmitoylcarnitine; palmitoleoyl-carnitine; 8,9-EET; 12(S)-HPETE; 15(S)-HPETE; 15-Keto-Prostaglandin F2A; 4-hydroxyphenyllactate; 3-hydroxyisobutyrate; hydracrylate; 3-(3-Hydroxy-Phenyl)Propionate Hydroxy Derivative Glucuronide; 3-Methylhistidine; 4-acetamidobutanoate; gamma-butyrobetaine; 5,6-Dihydrouracil; provitamin D3; Acetyl-Glycine; N-acetylornithine; Acetyl-Threonine; Adipic Acid; SAM; biliverdin; (S)-2-aminobutanoate; 13(S)-HPODE; 5(S)-HETE; prostaglandin J2; lipoxin A4; anandamide; 5,6-EET; 11,12-EET; 14,15-EET; 9(10)-EpOME; 12(13)-EpOME; 6-oxo-prostaglandin F1alpha; N-acetyl-L-alanine; N-acetyl-L-asparagine; beta-hydroxy-beta-methylbutyrate; 3-O-methyldopa; 6-trans-LTB4; 15(S)-HETrE; 15-deoxy-PGD2; androsterone sulfate; 15(S)-HEPE; leukotriene B5; 14,15-DiHETE; cortisone; Dodecanedioic Acid; methylmalonate; Hexadecanediocacid; homogentisate; Homocitrulline; hexanoyl-CoA; L-pipecolate; (R)-mevalonate; N-acetyl-L-aspartate; L-hydroxylysine; Sebacicacid; Suberic Acid; Cia-5,8, Tetradecadienoic Acid; N6,N6,N6-trimethyl-L-lysine; tetradecenoylcarnitine(5); thromboxane B2; urocanate; 10-HETE; 3-(3-Hydroxy-Phenyl)Propionate; 3-methoxytyramine; 5-aminolevulinate; D-Arabitol; N-acetyl-L-glutamate; allantoin; cis-gondoic acid; lauric acid; glycolate; L-cysteate; phenylacetate; 3-phosphoserine; (9E)-tetradecenoic acid; hippurate; benzoate; P-Cresol; P-Cresol Sulfate; normetanephrine; 16alpha-hydroxyestrone; retinal; maltotetraose; L-Prolinylglycine; dihydrobiopterin; tetrahydrobiopterin; SM pool; L-Homocystine; F1alpha; N-acetylgalactosamine; N-acetylneuraminate; creatine-phosphate; azelaic acid; O-methylhippurate; glycogenin G4G4; 3alpha,7alpha-dihydroxy-5beta-cholestanate; 3alpha,7alpha,12alpha-trihydroxy-5beta-cholestanate; 2-oxobutyrate; D-gluconic acid; fumarate; Glycylleucine; Glycyl-Phenylalanine; Glycylproline; malate; PPi; indoleacetate; NH4+; galactitol; D-glucarate; glucuronate; putrescine; spermidine; xanthine; 4-hydroxybenzoate; 3,4-dihydroxyphenylacetate; phenylpyruvate; tyramine; 2-hydroxyphenylacetate; lanosterol; vanillylmandelate; glyoxalate; isovalerylglycine; Succinylacetone; 2-Hydroxy-Isovalerate.

Boundary reactions, extracellular, both ways: 2-Methyl-3-Hydroxy-Valerate; 3-Hydroxy-3-Methyl-Glutarate; 3-Hydroxy-Glutarate; 3-Hydroxy-Adipate; 3-Hydroxy-Sebacic Acid; 3-Hydoxy-Suberic Acid; 4-Hydroxy-Butyrate; 7Z,10Z-Hexadecadienoic Acid; (Z,Z,Z)-7,10,13-Hexadecatrienoic Acid; Trans-Delta-2-Heptadecanoic Acid; 5,8,11,14,17-Eicosapentenoic Acid; N-acetyl-L-cysteine; 4-coumarate; 15(R)-HEPE; ecgonine-methyl ester; 12-hydroxy-arachidonate; 18-hydroxy-arachidonate; squalene; 5-guanidino-2-oxopentanoate; 4-androstene-3,17-dione; dehydroepiandrosterone; 16alpha-hydroxydehydroepiandrosterone; 5alpha-androstane-3,17-dione; 5alpha-androstane-3alpha,17beta-diol; estrone; 2-hydroxyestrone; 2-hydroxyestradiol-17beta; 2-methoxyestrone; 2-methoxyestradiol-17beta; 21-hydroxyallopregnanolone; 11-deoxycortisol; 11-deoxycorticosterone; pregnenolone; allopregnanolone; 17alpha-hydroxyprogesterone; 17alpha-hydroxypregnenolone; 5alpha-pregnane-3,20-dione; pregnenolone sulfate; 17alpha-hydroxypregnenolone sulfate; 24-hydroxycholesterol; 26-hydroxycholesterol; 25-hydroxycholesterol; desmosterol; cholesterol-sulfate; 3-iodo-L-tyrosine; 3,5-diiodo-L-tyrosine; 13-cis-retinoate; 9-cis-retinoate; 2,5-dihydroxybenzoate; 3,4-dihydroxymandelate; formyl-N-acetyl-5-methoxykynurenamine; peroxynitrite; (18R)-HEPE; 5(S)-HEPE; 5,15-DiHETE; 15-deoxy-prostaglandin J2; 11-dehydro-thromboxane B2; 4-hydroxy-2-nonenal; homocysteine-thiolactone; gamma-glutamyl-cysteine; N8-acetylspermidine; 5-methoxytryptophol; melatonin; 6-hydroxymelatonin; tryptamine; picolinic acid; N-methylsalsolinol; salsolinol; uroporphyrin I; N-methylhistamine; porphobilinogen; 1,3-diaminopropane; methylamine; propane-1,2-diol; L-xylulose; D-xylulose; malonic-dialdehyde; sphingosine; hexadecenoylcarnitine(9); imidazole-4-acetate; 5-hydroxytryptophol; 5,10-methylene-THF; protoporphyrin; aminoacetone; quinonoid dihydrobiopterin; sphinganine; selenomethionine; N1-acetylspermidine; calcitriol; pristanic acid; 12,13-hydroxyoctadec-9(z)-enoate; 9,10-hydroxyoctadec-12(Z)-enoate; fructose-1,6-bisphosphate; cocaine; 5-amino-2-oxopentanoic acid; apoC1; apoE; Dopamine 4-O-Sulphate; Dopamine-4-O-Glucuronide; Dopamine-3-O-Glucuronide; 5-S-glutathionyl-dopamine; 1,2-dehydrosalsolinol; GD3; glucosylceramide pool; GM3; GD2; GD1a; 3,4-Dihydroxyphenylethanol; PI pool; 12(S)-HHT; 5-S-glutathionyl-L-dopa; Galactosyl Glucosyl Ceramide; Ganglioside Gm1; NADH; Ursodeoxycholic acid 3-sulfate; 2-hydroxy-atorvastatin-acid / ortho-hydroxy-atorvastatin acid; 2-hydroxy-atorvastatin-acyl-glucuronide; 2-hydroxy-atorvastatin-lactone-glucuronide; 3'-S-hydroxy-pravastatin; 3'-S-hydroxy-pravastatin-tetranor; 6'-beta-hydroxy-lovastatin lactone form; 6'-exomethylene-lovastatin-acid form; 6'-exomethylene-lovastatin lactone form; acetaminophen/paracetamol; allopurinol; atorvastatin-lactone; deoxy-fluvastatin-dinor; desacyl dehydro-pravastatin; fluvastatin; ibuprofen-R; ibuprofen-S; 3'-hydroxy-iso-delta-4',5'-hydroxy acid form of lovastatin; lovastatin lactone form; oxypurinol; pravastatin; sulphate-conjugate-acetaminophen; 2-arachidonoylglycerol; TAG-chylomicron pool; 1,2-diacylglycerol-chylomicron pool; fatty acid-chylomicron pool; 1-acylglycerol-chylomicron pool; fatty acid-VLDL pool; (10Z)-heptadecenoic acid; (11Z,14Z)-eicosadienoic acid; (11Z,14Z,17Z)-eicosatrienoic acid; (13Z)-eicosenoic acid; (13Z)-octadecenoic acid; (13Z,16Z)-docosadienoic acid; (7Z)-octadecenoic acid; (7Z)-tetradecenoic acid.

Boundary reactions, extracellular, both ways: 10,13,16,19-docosatetraenoic acid; 10,13,16-docosatriynoic acid; 12,15,18,21-tetracosatetraenoic acid; 13,16,19-docosatrienoic acid; 7-palmitoleic acid; 9-eicosenoic acid; cis-cetoleic acid; henicosanoic acid; mead acid; nonadecylic acid; physeteric acid; tricosanoic acid; tridecylic acid; ximenic acid; retinyl palmitate; biomass; chenodiol; LacCer pool; steroids; arachidonate derivatives.